iMJC1_nov23 (hanepira/GSMM_iMJC1): Reactions with no subsystem (part 1 of 3)
Organism: Methylocystis parvus
372 reactions and 192 genes.

1. FACOAL160(ISO) (rxn05250_c0), EC 6.2.1.3
   ATP + CoA + fa6 => PPi + AMP + fa6coa  (cytosol_0)
   Genes: OGR47_06430 or OGR47_06430 or OGR47_17375 or OGR47_06430 or OGR47_06430 or OGR47_17375 or OGR47_06430 or OGR47_06430 or OGR47_17375 or OGR47_06430 or OGR47_06430 or OGR47_17375

2. 14-methyl-pentadecanoyl-ACP:[acyl-carrier-protein] transferase (rxn05456_c0), EC 2.3.1.0
   CoA + 2 H+ + 14-methyl-pentadecanoyl-ACP <=> fa6coa + ACP  (cytosol_0)
   Genes: OGR47_18795

3. Acyl carrier protein acetyltransferase (rxn05457_c0)
   CoA + Myristoyl-ACP <=> Myristoyl-CoA + ACP  (cytosol_0)

4. stearyl-ACP:[acyl-carrier-protein] transferase (rxn05459_c0), EC 2.3.1.3
   CoA + H+ + Octodecanoyl-ACP <=> strcoa + ACP  (cytosol_0)
   Genes: OGR47_18795

5. stearoyl-1-acylglycerol-3-phosphate O-acyltransferase (rxn10213_c0), EC 2.3.1.51
   H+ + strcoa + 1-octadecanoyl-sn-glycerol 3-phosphate => CoA + 1,2-dioctadecanoyl-sn-glycerol 3-phosphate  (cytosol_0)

6. CDP-diacylglycerol synthetase (n-C18:0) (rxn08311_c0), EC 2.7.7.41
   CTP + 1,2-dioctadecanoyl-sn-glycerol 3-phosphate <=> PPi + H+ + CDP-1,2-dioctadecanoylglycerol  (cytosol_0)

7. Phosphatidylserine syntase (n-C18:0) (rxn09210_c0), EC 2.7.8.8
   L-Serine + CDP-1,2-dioctadecanoylglycerol => CMP + 2 H+ + phosphatidylserine dioctadecanoyl  (cytosol_0)
   Genes: OGR47_08100

8. Phosphatidylserine decarboxylase (n-C18:0) (rxn09202_c0), EC 4.1.1.65
   2 H+ + phosphatidylserine dioctadecanoyl <=> CO2 + phosphatidylethanolamine dioctadecanoyl  (cytosol_0)
   Genes: OGR47_08095

9. GramNegativeBiomass auto biomass (biomass_func)
   35.5403 H2O + 40.1102 ATP + 0.00309647 NAD + 0.00309647 NADP + 0.00309647 CoA + 0.00309647 FAD + 0.00309647 Pyridoxal phosphate + 0.00309647 S-Adenosyl-L-methionine + 0.219088 L-Glutamate + 0.00309647 Heme + 0.00309647 Mn2+ + 0.50987 Glycine + 0.00309647 Zn2+ + 0.427934 L-Alanine + 0.135407 GTP + 0.285438 L-Lysine + 0.200831 L-Aspartate + 0.00309647 GSH + 0.00309647 Sulfate + 0.246697 L-Arginine + 0.0841036 CTP + 0.219088 L-Glutamine + 0.179456 L-Serine + 0.00309647 TPP + 0.00309647 Cu2+ + 0.127801 L-Methionine + 0.0908319 UTP + 0.00309647 Ca2+ + 0.0472019 L-Tryptophan + 0.154519 L-Phenylalanine + 0.120677 L-Tyrosine + 0.0761465 L-Cysteine + 0.00309647 Tetrahydrofolate + 0.00309647 Cl- + 0.375389 L-Leucine + 0.0160207 dATP + 0.00309647 Putrescine + 0.0792636 L-Histidine + 0.184355 L-Proline + 0.200831 L-Asparagine + 0.00309647 Co2+ + 0.352233 L-Valine + 0.211073 L-Threonine + 0.00309647 Calomide + 0.00309647 10-Formyltetrahydrofolate + 0.00309647 K+ + 0.00309647 Riboflavin + 0.0160207 dGTP + 0.00309647 Mg + 0.00309647 Spermidine + 0.241799 L-Isoleucine + 0.00309647 5-Methyltetrahydrofolate + 0.0160207 dCTP + 0.0160207 TTP + 0.00309647 Siroheme + 0.0250106 Bactoprenyl diphosphate + 0.00309647 Fe2+ + 0.00309647 fe3 + 0.00309647 ACP + 0.00309647 2-Demethylmenaquinone 8 + 0.0250106 core oligosaccharide lipid A + 0.00309647 Menaquinone 8 + 0.010648 phosphatidylethanolamine dioctadecanoyl + 0.010648 Phosphatidylglycerol dioctadecanoyl + 0.00309647 Ubiquinone-8 + 0.0250106 Peptidoglycan polymer (n subunits) + 0.010648 Diisoheptadecanoylphosphatidylethanolamine + 0.010648 Dianteisoheptadecanoylphosphatidylethanolamine + 0.010648 Diisoheptadecanoylphosphatidylglycerol + 0.010648 Dianteisoheptadecanoylphosphatidylglycerol + 0.010648 Stearoylcardiolipin (B. subtilis) + 0.010648 Isoheptadecanoylcardiolipin (B. subtilis) + 0.010648 Anteisoheptadecanoylcardiolipin (B. subtilis) + Protein biosynthesis + DNA replication + RNA transcription => 40 ADP + 39.9969 Phosphate + 0.484601 PPi + 40 H+ + 0.00309647 Dimethylbenzimidazole + 0.00309647 Cobinamide + Biomass + 0.00309647 apo-ACP + 0.0250106 Peptidoglycan polymer (n-1 subunits)  (cytosol_0)

10. Teichoic acid (glucose substituted) export (rxn10195_c0), EC 3.6.3.40
   Prenol-45n teichoic acid-glucose substituted + Peptidoglycan polymer (n-1 subunits) <=> H+ + Undecaprenylphosphate + glycerol teichoic acid (n=45), linked, glucose substituted  (cytosol_0)
   Genes: OGR47_13290

11. Teichoic acid (unsubstituted) export (rxn10194_c0), EC 3.6.3.40
   Prenol-45n teichoic acid + Peptidoglycan polymer (n-1 subunits) <=> H+ + Undecaprenylphosphate + glycerol teichoic acid (n=45), linked, unsubstituted  (cytosol_0)
   Genes: OGR47_13290

12. Teichoic acid (D-alanine substituted) export (rxn10196_c0), EC 3.6.3.40
   Prenol-45n teichoic acid-alanine substituted + Peptidoglycan polymer (n-1 subunits) <=> H+ + Undecaprenylphosphate + glycerol teichoic acid (n=45), linked, D-ala substituted  (cytosol_0)
   Genes: OGR47_13290

13. Peptidoglycan subunit synthesis (rxn10199_c0)
   Undecaprenyl-diphospho-N-acetylmuramoyl--N-acetylglucosamine-L-ala-D-glu-meso-2-6-diaminopimeloyl-D-ala-D-ala + Peptidoglycan polymer (n-1 subunits) <=> Bactoprenyl diphosphate + Peptidoglycan polymer (n subunits)  (cytosol_0)
   Genes: OGR47_17110 or OGR47_03630 or OGR47_13755 or OGR47_16250 or OGR47_17110 or OGR47_03630 or OGR47_13755 or OGR47_16250 or OGR47_17110 or OGR47_03630 or OGR47_13755 or OGR47_16250 or OGR47_17110 or OGR47_03630 or OGR47_13755 or OGR47_16250

14. Phosphatidylglycerol synthase (n-C18:0) (rxn09113_c0), EC 2.7.8.5
   Glycerol-3-phosphate + CDP-1,2-dioctadecanoylglycerol <=> CMP + Phosphatidylglycerophosphate dioctadecanoyl  (cytosol_0)
   Genes: OGR47_07645 or OGR47_07645

15. phosphatidylglycerol phosphate phosphatase (n-C18:0) (rxn09106_c0), EC 3.1.3.27
   H2O + Phosphatidylglycerophosphate dioctadecanoyl => Phosphate + H+ + Phosphatidylglycerol dioctadecanoyl  (cytosol_0)

16. stearoyl-cardiolipin synthase (rxn10336_c0)
   2 Phosphatidylglycerol dioctadecanoyl => Glycerol + Stearoylcardiolipin (B. subtilis)  (cytosol_0)

17. 13-methyl-tetra-decanoyl-ACP:[acyl-carrier-protein] transferase (rxn05453_c0), EC 2.3.1.0
   CoA + 2 H+ + 13-methyl-tetra-decanoyl-ACP <=> fa3coa + ACP  (cytosol_0)
   Genes: OGR47_18795

18. 2-methylbutanoyl-CoA:[acyl-carrier-protein] transferase (rxn05358_c0), EC 2.3.1.0
   2-Methylbutyryl-CoA + ACP <=> CoA + H+ + 2-methylbutyryl-ACP  (cytosol_0)
   Genes: OGR47_18795

19. 4-methyl-3-oxo-hexanoyl-ACP:malonyl-[acyl-carrier-protein] C-acyltransferase (decarboxylating) (rxn05359_c0), EC 2.3.1.0
   Malonyl-acyl-carrierprotein- + 2-methylbutyryl-ACP => CO2 + ACP + 4-methyl-3-oxo-hexanoyl-ACP  (cytosol_0)
   Genes: OGR47_16780 or OGR47_02020 or OGR47_18775 or OGR47_05910 or OGR47_16780 or OGR47_02020 or OGR47_18775 or OGR47_05910 or OGR47_16780 or OGR47_02020 or OGR47_18775

20. 2-methylpropionyl-CoA:[acyl-carrier-protein] transferase (rxn05408_c0), EC 2.3.1.0
   Isobutyryl-CoA + ACP <=> CoA + H+ + isobutyryl-ACP  (cytosol_0)
   Genes: OGR47_18795

21. 2-methylpropionyl-ACP:malonyl-[acyl-carrier-protein] C-acyltransferase (decarboxylating) (rxn05409_c0), EC 2.3.1.0
   Malonyl-acyl-carrierprotein- + isobutyryl-ACP => CO2 + ACP + 4-methyl-3-oxo-pentanoyl-ACP  (cytosol_0)
   Genes: OGR47_16780 or OGR47_02020 or OGR47_18775 or OGR47_16780 or OGR47_02020 or OGR47_18775 or OGR47_05910 or OGR47_05910 or OGR47_16780 or OGR47_02020 or OGR47_18775

22. 14-methyl-hexa-decanoyl-ACP:[acyl-carrier-protein] transferase (rxn05452_c0), EC 2.3.1.0
   CoA + 2 H+ + 14-methyl-hexa-decanoyl-ACP <=> fa12coa + ACP  (cytosol_0)

23. anteisoheptadecanoyl-1-acylglycerol-3-phosphate O-acyltransferase (rxn10215_c0), EC 2.3.1.51
   fa12coa + 1-anteisoheptadecanoyl-sn-glycerol 3-phosphate => CoA + H+ + 1,2-dianteisoheptadecanoyl-sn-glycerol 3-phosphate  (cytosol_0)

24. anteisoheptadecanoyl-phosphatidate cytidylyltransferase (rxn10221_c0), EC 2.7.7.41
   CTP + 1,2-dianteisoheptadecanoyl-sn-glycerol 3-phosphate <=> PPi + H+ + CDP-1,2-dianteisoheptadecanoylglycerol  (cytosol_0)

25. anteisoheptadecanoyl-CDPdiacylglycerol-serine O-phosphatidyltransferase (rxn10227_c0), EC 2.7.8.8
   L-Serine + CDP-1,2-dianteisoheptadecanoylglycerol => CMP + 2 H+ + Dianteisoheptadecanoylphosphatidylserine  (cytosol_0)
   Genes: OGR47_08100

26. anteisoheptadecanoyl-phosphatidylserine decarboxylase (rxn10233_c0), EC 4.1.1.65
   2 H+ + Dianteisoheptadecanoylphosphatidylserine <=> CO2 + Dianteisoheptadecanoylphosphatidylethanolamine  (cytosol_0)
   Genes: OGR47_08095

27. anteisoheptadecanoyl-CDPdiacylglycerol:sn-glycerol-3-phosphate 3-phosphatidyltransferase (rxn10260_c0), EC 2.7.8.5
   Glycerol-3-phosphate + CDP-1,2-dianteisoheptadecanoylglycerol <=> CMP + Dianteisoheptadecanoylphosphatidylglycerophosphate  (cytosol_0)
   Genes: OGR47_07645 or OGR47_07645

28. anteisoheptadecanoyl-Phosphatidylglycerophosphate phosphohydrolase (rxn10266_c0), EC 3.1.3.27
   H2O + Dianteisoheptadecanoylphosphatidylglycerophosphate => Phosphate + H+ + Dianteisoheptadecanoylphosphatidylglycerol  (cytosol_0)

29. anteisoheptadecanoyl-cardiolipin synthase (rxn10338_c0)
   2 Dianteisoheptadecanoylphosphatidylglycerol => Glycerol + Anteisoheptadecanoylcardiolipin (B. subtilis)  (cytosol_0)

30. anteisoheptadecanoyl-glycerol-3-phosphate O-acyltransferase (rxn10206_c0), EC 2.3.1.15
   Glycerol-3-phosphate + fa12coa => CoA + 1-anteisoheptadecanoyl-sn-glycerol 3-phosphate  (cytosol_0)

31. 12-methyl-tetra-decanoyl-ACP:[acyl-carrier-protein] transferase (rxn05451_c0), EC 2.3.1.0
   CoA + 2 H+ + 12-methyl-tetra-decanoyl-ACP <=> fa4coa + ACP  (cytosol_0)
   Genes: OGR47_18795

32. 12-methyl-tridecanoyl-ACP:[acyl-carrier-protein] transferase (rxn05455_c0), EC 2.3.1.0
   CoA + 2 H+ + 12-methyl-tridecanoyl-ACP <=> fa1coa + ACP  (cytosol_0)
   Genes: OGR47_18795

33. 15-methyl-hexa-decanoyl-ACP:[acyl-carrier-protein] transferase (rxn05454_c0), EC 2.3.1.0
   CoA + 2 H+ + 15-methyl-hexa-decanoyl-ACP <=> fa11coa + ACP  (cytosol_0)
   Genes: OGR47_18795

34. isoheptadecanoyl-glycerol-3-phosphate O-acyltransferase (rxn10205_c0), EC 2.3.1.15
   Glycerol-3-phosphate + fa11coa => CoA + 1-isoheptadecanoyl-sn-glycerol 3-phosphate  (cytosol_0)

35. isoheptadecanoyl-1-acylglycerol-3-phosphate O-acyltransferase (rxn10214_c0), EC 2.3.1.51
   fa11coa + 1-isoheptadecanoyl-sn-glycerol 3-phosphate => CoA + H+ + 1,2-diisoheptadecanoyl-sn-glycerol 3-phosphate  (cytosol_0)

36. isoheptadecanoyl-phosphatidate cytidylyltransferase (rxn10220_c0), EC 2.7.7.41
   CTP + 1,2-diisoheptadecanoyl-sn-glycerol 3-phosphate <=> PPi + H+ + CDP-1,2-diisoheptadecanoylglycerol  (cytosol_0)

37. isoheptadecanoyl-CDPdiacylglycerol-serine O-phosphatidyltransferase (rxn10226_c0), EC 2.7.8.8
   L-Serine + CDP-1,2-diisoheptadecanoylglycerol => CMP + 2 H+ + Diisoheptadecanoylphosphatidylserine  (cytosol_0)

38. isoheptadecanoyl-phosphatidylserine decarboxylase (rxn10232_c0), EC 4.1.1.65
   2 H+ + Diisoheptadecanoylphosphatidylserine <=> CO2 + Diisoheptadecanoylphosphatidylethanolamine  (cytosol_0)
   Genes: OGR47_08095

39. isoheptadecanoyl-CDPdiacylglycerol:sn-glycerol-3-phosphate 3-phosphatidyltransferase (rxn10259_c0), EC 2.7.8.5
   Glycerol-3-phosphate + CDP-1,2-diisoheptadecanoylglycerol <=> CMP + Diisoheptadecanoylphosphatidylglycerophosphate  (cytosol_0)

40. isoheptadecanoyl-Phosphatidylglycerophosphate phosphohydrolase (rxn10265_c0), EC 3.1.3.27
   H2O + Diisoheptadecanoylphosphatidylglycerophosphate => Phosphate + H+ + Diisoheptadecanoylphosphatidylglycerol  (cytosol_0)

41. isoheptadecanoyl-cardiolipin synthase (rxn10337_c0)
   2 Diisoheptadecanoylphosphatidylglycerol => Glycerol + Isoheptadecanoylcardiolipin (B. subtilis)  (cytosol_0)

42. 3-methylbutanoyl-CoA:[acyl-carrier-protein] transferase (rxn05383_c0), EC 2.3.1.0
   Isovaleryl-CoA + ACP <=> CoA + H+ + isovaleryl-ACP  (cytosol_0)
   Genes: OGR47_18795

43. 3-methylbutanoyl-ACP:malonyl-[acyl-carrier-protein] C-acyltransferase (decarboxylating) (rxn05384_c0), EC 2.3.1.0
   Malonyl-acyl-carrierprotein- + isovaleryl-ACP => CO2 + ACP + 5-methyl-3-oxo-hexanoyl-ACP  (cytosol_0)
   Genes: OGR47_16780 or OGR47_02020 or OGR47_18775 or OGR47_05910 or OGR47_16780 or OGR47_02020 or OGR47_18775 or OGR47_05910 or OGR47_16780 or OGR47_02020 or OGR47_18775

44. 5-methyl-3-oxo-hexanoyl-ACP:NADP+ oxidoreductase (rxn05385_c0), EC 1.1.1.0
   NADPH + H+ + 5-methyl-3-oxo-hexanoyl-ACP <=> NADP + 5-methyl-3-hydroxy-hexanoyl-ACP  (cytosol_0)
   Genes: OGR47_11325 or OGR47_18785 or OGR47_06490 or OGR47_07755 or OGR47_11325 or OGR47_18785 or OGR47_06490 or OGR47_07755 or OGR47_11325 or OGR47_18785 or OGR47_06490 or OGR47_07755 or OGR47_11325 or OGR47_18785 or OGR47_06490 or OGR47_07755 or OGR47_11325 or OGR47_18785 or OGR47_06490 or OGR47_07755 or OGR47_11325 or OGR47_18785 or OGR47_06490 or OGR47_07755

45. 5-methyl-3-hydroxy-hexanoyl-ACP hydro-lyase (rxn05386_c0), EC 4.2.1.0
   5-methyl-3-hydroxy-hexanoyl-ACP => H2O + 5-methyl-trans-hex-2-enoyl-ACP  (cytosol_0)

46. 5-methyl-trans-hex-2-enoyl-ACP:NAD+ oxidoreductase (A-specific) (rxn05439_c0), EC 1.3.1.0
   NADH + H+ + 5-methyl-trans-hex-2-enoyl-ACP => NAD + 5-methyl-hexanoyl-ACP  (cytosol_0)
   Genes: OGR47_00685 or OGR47_01140 or OGR47_00685 or OGR47_01140

47. 5-methyl-hexanoyl-ACP:malonyl-[acyl-carrier-protein] C-acyltransferase (decarboxylating) (rxn05388_c0), EC 2.3.1.0
   Malonyl-acyl-carrierprotein- + 5-methyl-hexanoyl-ACP => CO2 + ACP + 7-methyl-3-oxo-octanoyl-ACP  (cytosol_0)

48. 7-methyl-3-oxo-octanoyl-ACP:NADP+ oxidoreductase (rxn05389_c0), EC 1.1.1.0
   NADPH + H+ + 7-methyl-3-oxo-octanoyl-ACP <=> NADP + 7-methyl-3-hydroxy-octanoyl-ACP  (cytosol_0)
   Genes: OGR47_11325 or OGR47_18785 or OGR47_06490 or OGR47_07755 or OGR47_11325 or OGR47_18785 or OGR47_06490 or OGR47_07755 or OGR47_11325 or OGR47_18785 or OGR47_06490 or OGR47_07755 or OGR47_11325 or OGR47_18785 or OGR47_06490 or OGR47_07755 or OGR47_11325 or OGR47_18785 or OGR47_06490 or OGR47_07755 or OGR47_11325 or OGR47_18785 or OGR47_06490 or OGR47_07755

49. 7-methyl-3-hydroxy-octanoyl-ACP hydro-lyase (rxn05390_c0), EC 4.2.1.0
   7-methyl-3-hydroxy-octanoyl-ACP => H2O + 7-methyl-trans-oct-2-enoyl-ACP  (cytosol_0)

50. 7-methyl-trans-oct-2-enoyl-ACP:NAD+ oxidoreductase (A-specific) (rxn05440_c0), EC 1.3.1.0
   NADH + H+ + 7-methyl-trans-oct-2-enoyl-ACP => NAD + 7-methyl-octanoyl-ACP  (cytosol_0)
   Genes: OGR47_00685 or OGR47_01140 or OGR47_00685 or OGR47_01140

51. 7-methyl-octanoyl-ACP:malonyl-[acyl-carrier-protein] C-acyltransferase (decarboxylating) (rxn05392_c0), EC 2.3.1.0
   Malonyl-acyl-carrierprotein- + 7-methyl-octanoyl-ACP => CO2 + ACP + 9-methyl-3-oxo-decanoyl-ACP  (cytosol_0)
   Genes: OGR47_16780 or OGR47_02020 or OGR47_18775 or OGR47_05910 or OGR47_16780 or OGR47_02020 or OGR47_18775 or OGR47_05910 or OGR47_16780 or OGR47_02020 or OGR47_18775

52. 9-methyl-3-oxo-decanoyl-ACP:NADP+ oxidoreductase (rxn05393_c0), EC 1.1.1.0
   NADPH + H+ + 9-methyl-3-oxo-decanoyl-ACP <=> NADP + 9-methyl-3-hydroxy-decanoyl-ACP  (cytosol_0)
   Genes: OGR47_11325 or OGR47_18785 or OGR47_06490 or OGR47_07755 or OGR47_11325 or OGR47_18785 or OGR47_06490 or OGR47_07755 or OGR47_11325 or OGR47_18785 or OGR47_06490 or OGR47_07755 or OGR47_11325 or OGR47_18785 or OGR47_06490 or OGR47_07755 or OGR47_11325 or OGR47_18785 or OGR47_06490 or OGR47_07755 or OGR47_11325 or OGR47_18785 or OGR47_06490 or OGR47_07755

53. 9-methyl-3-hydroxy-decanoyl-ACP hydro-lyase (rxn05394_c0), EC 4.2.1.0
   9-methyl-3-hydroxy-decanoyl-ACP => H2O + 9-methyl-trans-dec-2-enoyl-ACP  (cytosol_0)

54. 9-methyl-trans-dec-2-enoyl-ACP:NAD+ oxidoreductase (A-specific) (rxn05441_c0), EC 1.3.1.0
   NADH + H+ + 9-methyl-trans-dec-2-enoyl-ACP => NAD + 9-methyl-decanoyl-ACP  (cytosol_0)
   Genes: OGR47_00685 or OGR47_01140 or OGR47_00685 or OGR47_01140

55. 9-methyl-decanoyl-ACP:malonyl-[acyl-carrier-protein] C-acyltransferase (decarboxylating) (rxn05396_c0), EC 2.3.1.0
   Malonyl-acyl-carrierprotein- + 9-methyl-decanoyl-ACP => CO2 + ACP + 11-methyl-3-oxo-dodecanoyl-ACP  (cytosol_0)
   Genes: OGR47_16780 or OGR47_02020 or OGR47_18775 or OGR47_05910 or OGR47_16780 or OGR47_02020 or OGR47_18775 or OGR47_05910 or OGR47_16780 or OGR47_02020 or OGR47_18775

56. 11-methyl-3-oxo-dodecanoyl-ACP:NADP+ oxidoreductase (rxn05397_c0), EC 1.1.1.0
   NADPH + H+ + 11-methyl-3-oxo-dodecanoyl-ACP <=> NADP + 11-methyl-3-hydroxy-dodecanoyl-ACP  (cytosol_0)
   Genes: OGR47_11325 or OGR47_18785 or OGR47_06490 or OGR47_07755 or OGR47_11325 or OGR47_18785 or OGR47_06490 or OGR47_07755 or OGR47_11325 or OGR47_18785 or OGR47_06490 or OGR47_07755 or OGR47_11325 or OGR47_18785 or OGR47_06490 or OGR47_07755 or OGR47_11325 or OGR47_18785 or OGR47_06490 or OGR47_07755 or OGR47_11325 or OGR47_18785 or OGR47_06490 or OGR47_07755

57. 11-methyl-3-hydroxy-dodecanoyl-ACP hydro-lyase (rxn05398_c0), EC 4.2.1.0
   11-methyl-3-hydroxy-dodecanoyl-ACP => H2O + 11-methyl-trans-dodec-2-enoyl-ACP  (cytosol_0)

58. 11-methyl-trans-dodec-2-enoyl-ACP:NAD+ oxidoreductase (A-specific) (rxn05442_c0), EC 1.3.1.0
   NADH + H+ + 11-methyl-trans-dodec-2-enoyl-ACP => NAD + 11-methyl-dodecanoyl-ACP  (cytosol_0)
   Genes: OGR47_00685 or OGR47_01140 or OGR47_00685 or OGR47_01140

59. 11-methyl-dodecanoyl-ACP:malonyl-[acyl-carrier-protein] C-acyltransferase (decarboxylating) (rxn05400_c0), EC 2.3.1.0
   Malonyl-acyl-carrierprotein- + 11-methyl-dodecanoyl-ACP => CO2 + ACP + 13-methyl-3-oxo-tetra-decanoyl-ACP  (cytosol_0)
   Genes: OGR47_16780 or OGR47_02020 or OGR47_18775 or OGR47_16780 or OGR47_02020 or OGR47_18775 or OGR47_05910 or OGR47_05910 or OGR47_16780 or OGR47_02020 or OGR47_18775

60. 13-methyl-3-oxo-tetra-decanoyl-ACP:NADP+ oxidoreductase (rxn05401_c0), EC 1.1.1.0
   NADPH + H+ + 13-methyl-3-oxo-tetra-decanoyl-ACP <=> NADP + 13-methyl-3-hydroxy-tetra-decanoyl-ACP  (cytosol_0)
   Genes: OGR47_11325 or OGR47_18785 or OGR47_06490 or OGR47_07755 or OGR47_11325 or OGR47_18785 or OGR47_06490 or OGR47_07755 or OGR47_11325 or OGR47_18785 or OGR47_06490 or OGR47_07755 or OGR47_11325 or OGR47_18785 or OGR47_06490 or OGR47_07755 or OGR47_11325 or OGR47_18785 or OGR47_06490 or OGR47_07755 or OGR47_11325 or OGR47_18785 or OGR47_06490 or OGR47_07755

61. 13-methyl-3-hydroxy-tetra-decanoyl-ACP hydro-lyase (rxn05402_c0), EC 4.2.1.0
   13-methyl-3-hydroxy-tetra-decanoyl-ACP => H2O + 13-methyl-trans-tetra-dec-2-enoyl-ACP  (cytosol_0)

62. 13-methyl-trans-tetra-dec-2-enoyl-ACP:NAD+ oxidoreductase (A-specific) (rxn05443_c0), EC 1.3.1.0
   NADH + H+ + 13-methyl-trans-tetra-dec-2-enoyl-ACP => NAD + 13-methyl-tetra-decanoyl-ACP  (cytosol_0)
   Genes: OGR47_00685 or OGR47_01140 or OGR47_00685 or OGR47_01140

63. 13-methyl-tetra-decanoyl-ACP:malonyl-[acyl-carrier-protein] C-acyltransferase (decarboxylating) (rxn05404_c0), EC 2.3.1.0
   Malonyl-acyl-carrierprotein- + 13-methyl-tetra-decanoyl-ACP => CO2 + ACP + 15-methyl-3-oxo-hexa-decanoyl-ACP  (cytosol_0)
   Genes: OGR47_16780 or OGR47_02020 or OGR47_18775 or OGR47_16780 or OGR47_02020 or OGR47_18775 or OGR47_05910 or OGR47_05910 or OGR47_16780 or OGR47_02020 or OGR47_18775

64. 15-methyl-3-oxo-hexa-decanoyl-ACP:NADP+ oxidoreductase (rxn05405_c0), EC 1.1.1.0
   NADPH + H+ + 15-methyl-3-oxo-hexa-decanoyl-ACP <=> NADP + 15-methyl-3-hydroxy-hexa-decanoyl-ACP  (cytosol_0)
   Genes: OGR47_11325 or OGR47_18785 or OGR47_06490 or OGR47_07755 or OGR47_11325 or OGR47_18785 or OGR47_06490 or OGR47_07755 or OGR47_11325 or OGR47_18785 or OGR47_06490 or OGR47_07755 or OGR47_11325 or OGR47_18785 or OGR47_06490 or OGR47_07755 or OGR47_11325 or OGR47_18785 or OGR47_06490 or OGR47_07755 or OGR47_11325 or OGR47_18785 or OGR47_06490 or OGR47_07755

65. 15-methyl-3-hydroxy-hexa-decanoyl-ACP hydro-lyase (rxn05406_c0), EC 4.2.1.0
   15-methyl-3-hydroxy-hexa-decanoyl-ACP => H2O + 15-methyl-trans-hexa-dec-2-enoyl-ACP  (cytosol_0)

66. 15-methyl-trans-hexa-dec-2-enoyl-ACP:NAD+ oxidoreductase (A-specific) (rxn05444_c0), EC 1.3.1.0
   NADH + H+ + 15-methyl-trans-hexa-dec-2-enoyl-ACP => NAD + 15-methyl-hexa-decanoyl-ACP  (cytosol_0)
   Genes: OGR47_00685 or OGR47_01140 or OGR47_00685 or OGR47_01140

67. 4-methyl-3-oxo-pentanoyl-ACP:NADP+ oxidoreductase (rxn05410_c0), EC 1.1.1.0
   NADPH + H+ + 4-methyl-3-oxo-pentanoyl-ACP <=> NADP + 4-methyl-3-hydroxy-pentanoyl-ACP  (cytosol_0)
   Genes: OGR47_11325 or OGR47_18785 or OGR47_06490 or OGR47_07755 or OGR47_11325 or OGR47_18785 or OGR47_06490 or OGR47_07755 or OGR47_11325 or OGR47_18785 or OGR47_06490 or OGR47_07755 or OGR47_11325 or OGR47_18785 or OGR47_06490 or OGR47_07755 or OGR47_11325 or OGR47_18785 or OGR47_06490 or OGR47_07755 or OGR47_11325 or OGR47_18785 or OGR47_06490 or OGR47_07755

68. 4-methyl-3-oxo-hexanoyl-ACP:NADP+ oxidoreductase (rxn05360_c0), EC 1.1.1.0
   NADPH + H+ + 4-methyl-3-oxo-hexanoyl-ACP <=> NADP + 4-methyl-3-hydroxy-hexanoyl-ACP  (cytosol_0)
   Genes: OGR47_11325 or OGR47_18785 or OGR47_06490 or OGR47_07755 or OGR47_11325 or OGR47_18785 or OGR47_06490 or OGR47_07755 or OGR47_11325 or OGR47_18785 or OGR47_06490 or OGR47_07755 or OGR47_11325 or OGR47_18785 or OGR47_06490 or OGR47_07755 or OGR47_11325 or OGR47_18785 or OGR47_06490 or OGR47_07755 or OGR47_11325 or OGR47_18785 or OGR47_06490 or OGR47_07755

69. 4-methyl-3-hydroxy-hexanoyl-ACP hydro-lyase (rxn05361_c0), EC 4.2.1.0
   4-methyl-3-hydroxy-hexanoyl-ACP => H2O + 4-methyl-trans-hex-2-enoyl-ACP  (cytosol_0)

70. 4-methyl-trans-hex-2-enoyl-ACP:NAD+ oxidoreductase (A-specific) (rxn05433_c0), EC 1.3.1.0
   NADH + H+ + 4-methyl-trans-hex-2-enoyl-ACP => NAD + 4-methyl-hexanoyl-ACP  (cytosol_0)
   Genes: OGR47_00685 or OGR47_01140 or OGR47_00685 or OGR47_01140

71. 4-methyl-hexanoyl-ACP:malonyl-[acyl-carrier-protein] C-acyltransferase (decarboxylating) (rxn05363_c0), EC 2.3.1.0
   Malonyl-acyl-carrierprotein- + 4-methyl-hexanoyl-ACP => CO2 + ACP + 6-methyl-3-oxo-octanoyl-ACP  (cytosol_0)

72. 6-methyl-3-oxo-octanoyl-ACP:NADP+ oxidoreductase (rxn05364_c0), EC 1.1.1.0
   NADPH + H+ + 6-methyl-3-oxo-octanoyl-ACP <=> NADP + 6-methyl-3-hydroxy-octanoyl-ACP  (cytosol_0)

73. 6-methyl-3-hydroxy-octanoyl-ACP hydro-lyase (rxn05365_c0), EC 4.2.1.0
   6-methyl-3-hydroxy-octanoyl-ACP => H2O + 6-methyl-trans-oct-2-enoyl-ACP  (cytosol_0)

74. 6-methyl-trans-oct-2-enoyl-ACP:NAD+ oxidoreductase (A-specific) (rxn05434_c0), EC 1.3.1.0
   NADH + H+ + 6-methyl-trans-oct-2-enoyl-ACP => NAD + 6-methyl-octanoyl-ACP  (cytosol_0)
   Genes: OGR47_00685 or OGR47_01140 or OGR47_00685 or OGR47_01140

75. 6-methyl-octanoyl-ACP:malonyl-[acyl-carrier-protein] C-acyltransferase (decarboxylating) (rxn05367_c0), EC 2.3.1.0
   Malonyl-acyl-carrierprotein- + 6-methyl-octanoyl-ACP => CO2 + ACP + 8-methyl-3-oxo-decanoyl-ACP  (cytosol_0)
   Genes: OGR47_16780 or OGR47_02020 or OGR47_18775 or OGR47_05910 or OGR47_16780 or OGR47_02020 or OGR47_18775 or OGR47_05910 or OGR47_16780 or OGR47_02020 or OGR47_18775

76. 8-methyl-3-oxo-decanoyl-ACP:NADP+ oxidoreductase (rxn05368_c0), EC 1.1.1.0
   NADPH + H+ + 8-methyl-3-oxo-decanoyl-ACP <=> NADP + 8-methyl-3-hydroxy-decanoyl-ACP  (cytosol_0)
   Genes: OGR47_11325 or OGR47_18785 or OGR47_06490 or OGR47_07755 or OGR47_11325 or OGR47_18785 or OGR47_06490 or OGR47_07755 or OGR47_11325 or OGR47_18785 or OGR47_06490 or OGR47_07755 or OGR47_11325 or OGR47_18785 or OGR47_06490 or OGR47_07755 or OGR47_11325 or OGR47_18785 or OGR47_06490 or OGR47_07755 or OGR47_11325 or OGR47_18785 or OGR47_06490 or OGR47_07755

77. 8-methyl-3-hydroxy-decanoyl-ACP hydro-lyase (rxn05369_c0), EC 4.2.1.0
   8-methyl-3-hydroxy-decanoyl-ACP => H2O + 8-methyl-trans-dec-2-enoyl-ACP  (cytosol_0)

78. 8-methyl-trans-dec-2-enoyl-ACP:NAD+ oxidoreductase (A-specific) (rxn05435_c0), EC 1.3.1.0
   NADH + H+ + 8-methyl-trans-dec-2-enoyl-ACP => NAD + 8-methyl-decanoyl-ACP  (cytosol_0)
   Genes: OGR47_00685 or OGR47_01140 or OGR47_00685 or OGR47_01140

79. 8-methyl-decanoyl-ACP:malonyl-[acyl-carrier-protein] C-acyltransferase (decarboxylating) (rxn05371_c0), EC 2.3.1.0
   Malonyl-acyl-carrierprotein- + 8-methyl-decanoyl-ACP => CO2 + ACP + 10-methyl-3-oxo-dodecanoyl-ACP  (cytosol_0)
   Genes: OGR47_16780 or OGR47_02020 or OGR47_18775 or OGR47_05910 or OGR47_16780 or OGR47_02020 or OGR47_18775 or OGR47_05910 or OGR47_16780 or OGR47_02020 or OGR47_18775

80. 10-methyl-3-oxo-dodecanoyl-ACP:NADP+ oxidoreductase (rxn05372_c0), EC 1.1.1.0
   NADPH + H+ + 10-methyl-3-oxo-dodecanoyl-ACP <=> NADP + 10-methyl-3-hydroxy-dodecanoyl-ACP  (cytosol_0)
   Genes: OGR47_11325 or OGR47_18785 or OGR47_06490 or OGR47_07755 or OGR47_11325 or OGR47_18785 or OGR47_06490 or OGR47_07755 or OGR47_11325 or OGR47_18785 or OGR47_06490 or OGR47_07755 or OGR47_11325 or OGR47_18785 or OGR47_06490 or OGR47_07755 or OGR47_11325 or OGR47_18785 or OGR47_06490 or OGR47_07755 or OGR47_11325 or OGR47_18785 or OGR47_06490 or OGR47_07755

81. 10-methyl-3-hydroxy-dodecanoyl-ACP hydro-lyase (rxn05373_c0), EC 4.2.1.0
   10-methyl-3-hydroxy-dodecanoyl-ACP => H2O + 10-methyl-trans-dodec-2-enoyl-ACP  (cytosol_0)

82. 10-methyl-trans-dodec-2-enoyl-ACP:NAD+ oxidoreductase (A-specific) (rxn05436_c0), EC 1.3.1.0
   NADH + H+ + 10-methyl-trans-dodec-2-enoyl-ACP => NAD + 10-methyl-dodecanoyl-ACP  (cytosol_0)
   Genes: OGR47_00685 or OGR47_01140 or OGR47_00685 or OGR47_01140

83. 10-methyl-dodecanoyl-ACP:malonyl-[acyl-carrier-protein] C-acyltransferase (decarboxylating) (rxn05375_c0), EC 2.3.1.0
   Malonyl-acyl-carrierprotein- + 10-methyl-dodecanoyl-ACP => CO2 + ACP + 12-methyl-3-oxo-tetra-decanoyl-ACP  (cytosol_0)
   Genes: OGR47_16780 or OGR47_02020 or OGR47_18775 or OGR47_05910 or OGR47_16780 or OGR47_02020 or OGR47_18775 or OGR47_05910 or OGR47_16780 or OGR47_02020 or OGR47_18775

84. 12-methyl-3-oxo-tetra-decanoyl-ACP:NADP+ oxidoreductase (rxn05376_c0), EC 1.1.1.0
   NADPH + H+ + 12-methyl-3-oxo-tetra-decanoyl-ACP <=> NADP + 12-methyl-3-hydroxy-tetra-decanoyl-ACP  (cytosol_0)
   Genes: OGR47_11325 or OGR47_18785 or OGR47_06490 or OGR47_07755 or OGR47_11325 or OGR47_18785 or OGR47_06490 or OGR47_07755 or OGR47_11325 or OGR47_18785 or OGR47_06490 or OGR47_07755 or OGR47_11325 or OGR47_18785 or OGR47_06490 or OGR47_07755 or OGR47_11325 or OGR47_18785 or OGR47_06490 or OGR47_07755 or OGR47_11325 or OGR47_18785 or OGR47_06490 or OGR47_07755

85. 12-methyl-3-hydroxy-tetra-decanoyl-ACP hydro-lyase (rxn05377_c0), EC 4.2.1.0
   12-methyl-3-hydroxy-tetra-decanoyl-ACP => H2O + 12-methyl-trans-tetra-dec-2-enoyl-ACP  (cytosol_0)

86. 12-methyl-trans-tetra-dec-2-enoyl-ACP:NAD+ oxidoreductase (A-specific) (rxn05437_c0), EC 1.3.1.0
   NADH + H+ + 12-methyl-trans-tetra-dec-2-enoyl-ACP => NAD + 12-methyl-tetra-decanoyl-ACP  (cytosol_0)
   Genes: OGR47_00685 or OGR47_01140 or OGR47_00685 or OGR47_01140

87. 12-methyl-tetra-decanoyl-ACP:malonyl-[acyl-carrier-protein] C-acyltransferase (decarboxylating) (rxn05379_c0), EC 2.3.1.0
   Malonyl-acyl-carrierprotein- + 12-methyl-tetra-decanoyl-ACP => CO2 + ACP + 14-methyl-3-oxo-hexa-decanoyl-ACP  (cytosol_0)
   Genes: OGR47_05910 or OGR47_05910 or OGR47_16780 or OGR47_02020 or OGR47_18775 or OGR47_16780 or OGR47_02020 or OGR47_18775 or OGR47_16780 or OGR47_02020 or OGR47_18775

88. 14-methyl-3-oxo-hexa-decanoyl-ACP:NADP+ oxidoreductase (rxn05380_c0), EC 1.1.1.0
   NADPH + H+ + 14-methyl-3-oxo-hexa-decanoyl-ACP <=> NADP + 14-methyl-3-hydroxy-hexa-decanoyl-ACP  (cytosol_0)
   Genes: OGR47_11325 or OGR47_18785 or OGR47_06490 or OGR47_07755 or OGR47_11325 or OGR47_18785 or OGR47_06490 or OGR47_07755 or OGR47_11325 or OGR47_18785 or OGR47_06490 or OGR47_07755 or OGR47_11325 or OGR47_18785 or OGR47_06490 or OGR47_07755 or OGR47_11325 or OGR47_18785 or OGR47_06490 or OGR47_07755 or OGR47_11325 or OGR47_18785 or OGR47_06490 or OGR47_07755

89. 14-methyl-3-hydroxy-hexa-decanoyl-ACP hydro-lyase (rxn05381_c0), EC 4.2.1.0
   14-methyl-3-hydroxy-hexa-decanoyl-ACP => H2O + 14-methyl-trans-hexa-dec-2-enoyl-ACP  (cytosol_0)

90. 14-methyl-trans-hexa-dec-2-enoyl-ACP:NAD+ oxidoreductase (A-specific) (rxn05438_c0), EC 1.3.1.0
   NADH + H+ + 14-methyl-trans-hexa-dec-2-enoyl-ACP => NAD + 14-methyl-hexa-decanoyl-ACP  (cytosol_0)
   Genes: OGR47_00685 or OGR47_01140 or OGR47_00685 or OGR47_01140

91. DNA replication (rxn13783_c0)
   => DNA replication  (cytosol_0)
   Genes: OGR47_07245 or OGR47_14610 or OGR47_06010 or OGR47_07245 or OGR47_09370 or OGR47_07245 or OGR47_06705 or OGR47_14065

92. aminopeptidase (rxn12637_c0), EC 3.4.13.18
   H2O + gly-asp-L <=> Glycine + L-Aspartate  (cytosol_0)
   Genes: OGR47_07600 or OGR47_04045 or OGR47_06210 or OGR47_10485

93. Gly-Phe aminopeptidase (rxn12846_c0), EC 3.4.11.2
   H2O + Gly-Phe <=> Glycine + L-Phenylalanine  (cytosol_0)
   Genes: OGR47_07600 or OGR47_04045 or OGR47_06210 or OGR47_10485